Hyaluronan metabolism in Homo sapiens
Subsystem of Th2_SpecificModel_matlab (HelikarLab/COMO), a genome-scale metabolic model of Homo sapiens. It holds 5 reactions and 7 genes.

1. Beta-glucuronidase, lysosomal, EC 3.2.1.31
   H2O + Hyaluronan → D-Glucuronate + Hyaluronan Degradation Product 1  (lysosome)
   Genes: GUSB or HYAL3

2. Beta-N-acetylhexosaminidase, lysosomal, EC 3.2.1.52
   H2O + Hyaluronan Degradation Product 1 → N-Acetyl-D-Glucosamine + Hyaluronan Biosynthesis, Precursor 1  (lysosome)
   Genes: ((HEXA) and (HEXB)) or HEXA or HEXB

3. Beta-glucuronidase, lysosomal, EC 3.2.1.31
   2 H2O + Hyaluronan Biosynthesis, Precursor 1 → N-Acetyl-D-Glucosamine + D-Glucuronate  (lysosome)
   Genes: GUSB

4. Hyaluronan synthase, EC 2.4.1.212
   Uridine-5'-Diphosphate-N-Acetyl-Alpha-D-Glucosamine [cytoplasm] + Uridine-5'-Diphosphate-Glucuronate [cytoplasm] → 2 H+ [cytoplasm] + Hyaluronan Biosynthesis, Precursor 1 [extracellular] + 2 Uridine Diphosphate [cytoplasm]
   Genes: HAS3 or HAS1 or HAS2

5. Hyaluronan synthase, EC 2.4.1.212
   Hyaluronan Biosynthesis, Precursor 1 [extracellular] + Uridine-5'-Diphosphate-N-Acetyl-Alpha-D-Glucosamine [cytoplasm] + Uridine-5'-Diphosphate-Glucuronate [cytoplasm] → 2 H+ [cytoplasm] + Hyaluronan [extracellular] + 2 Uridine Diphosphate [cytoplasm]
   Genes: HAS3 or HAS1 or HAS2